One subsystem of GCA_000026225.1 (dienerlab/2026_strain_course), a genome-scale metabolic model of an organism or community that the file does not name: 25 reactions and 9 genes.

1. rxn02969, EC 1.13.11.1
   O2 + 4-Chlorocatechol → 2 H+ + 3-Chloro-cis,cis-muconate  (cytosol)
   Genes: CU928158_2_1390

2. 2-Chloro-2,5-dihydro-5-oxofuran-2-acetate lyase (decyclizing), EC 5.5.1.7
   2-Chloro-5-oxo-2,5-dihydrofuran-2-acetate ⇌ H+ + 3-Chloro-cis,cis-muconate  (cytosol)
   Genes: CU928158_2_1388

3. rxn06910, EC 5.5.1.7
   3-Chloro-cis,cis-muconate ⇌ 4-Carboxymethylenebut-2-en-4-olide + Cl-  (cytosol)
   Genes: CU928158_2_1388

4. rxn03693, EC 5.5.1.7
   Cl- + trans-2-Chlorodienelactone ⇌ 2,5-Dichloro-cis,cis-muconate  (cytosol)
   Genes: CU928158_2_1388

5. 2-chloro-2,5-dihydro-5-oxofuran-2-acetate lyase, EC 5.5.1.7
   2,3,5-Trichloro-cis,cis-muconate ⇌ Cl- + 2,5-Dichloro-carboxymethylenebut-2-en-4-olide  (cytosol)
   Genes: CU928158_2_1388

6. 2-chloro-2,5-dihydro-5-oxofuran-2-acetate lyase (decyclizing), EC 5.5.1.7
   2-Chloro-cis,cis-muconate ⇌ Cl- + trans-4-Carboxymethylenebut-2-en-4-olide  (cytosol)
   Genes: CU928158_2_1388

7. 2,3,5-trichlorodienelactone lyase (decyclizing), EC 5.5.1.7
   Tetrachloro-cis,cis-muconate ⇌ Cl- + 2,3,5-Trichlorodienelactone  (cytosol)
   Genes: CU928158_2_1388

8. chloromuconate cycloisomerase, EC 5.5.1.7
   3,5-Dichloro-2-methylmuconolactone ⇌ H+ + Cl- + 3-Chloro-2-methyldienelactone  (cytosol)
   Genes: CU928158_2_1388

9. chloromuconate cycloisomerase, EC 5.5.1.7
   3,5-Dichloro-2-methylmuconate ⇌ Cl- + 2-Chloro-5-methyl-cis-dienelactone  (cytosol)
   Genes: CU928158_2_1388

10. dienelactone hydrolase, EC 3.1.1.45
   H2O + 2-Chloro-5-methyl-cis-dienelactone → H+ + 2-Chloro-5-methylmaleylacetate  (cytosol)
   Genes: CU928158_2_3469

11. dienelactone hydrolase, EC 3.1.1.45
   H2O + 3-Chloro-2-methyldienelactone → H+ + 3-Chloro-2-methylmaleylacetate  (cytosol)
   Genes: CU928158_2_3469

12. 2,3,5-trichlorodienelactone lactonohydrolase, EC 3.1.1.45
   H2O + 2,3,5-Trichlorodienelactone → H+ + 2,3,5-Trichloromaleylacetate  (cytosol)
   Genes: CU928158_2_3469

13. 4-carboxymethylenebut-2-en-4-olide lactonohydrolase, EC 3.1.1.45
   H2O + trans-4-Carboxymethylenebut-2-en-4-olide → H+ + Maleylacetate  (cytosol)
   Genes: CU928158_2_3469

14. 3-oxoadipate:NAD+ oxidoreductase, EC 1.3.1.32
   H+ + NADH + Maleylacetate → NAD + 3-Oxoadipate  (cytosol)
   Genes: CU928158_2_1428 or CU928158_2_1459 or CU928158_2_1518 or CU928158_2_2914 or CU928158_2_3404 or CU928158_2_382

15. 3-oxoadipate:NADP+ oxidoreductase, EC 1.3.1.32
   H+ + NADPH + Maleylacetate → NADP + 3-Oxoadipate  (cytosol)
   Genes: CU928158_2_1428 or CU928158_2_1459 or CU928158_2_1518 or CU928158_2_2914 or CU928158_2_3404 or CU928158_2_382

16. 5-fluoromuconolactone lactonohydrolase, EC 3.1.1.45
   H2O + 5-Fluoromuconolactone ⇌ 2 H+ + Maleylacetate + F-  (cytosol)
   Genes: CU928158_2_3469

17. 4-fluoromuconolactone lactonohydrolase, EC 3.1.1.45
   H2O + 4-Fluoromuconolactone ⇌ 2 H+ + Maleylacetate + F-  (cytosol)
   Genes: CU928158_2_3469

18. 4-carboxymethylenebut-2-en-4-olide lactonohydrolase, EC 3.1.1.45
   H2O + 2,5-Dichloro-carboxymethylenebut-2-en-4-olide → H+ + 2,5-Dichloro-4-oxohex-2-enedioate  (cytosol)
   Genes: CU928158_2_3469

19. 4-Carboxymethylenebut-2-en-4-olide lactonohydrolase, EC 3.1.1.45
   H2O + 4-Carboxymethylenebut-2-en-4-olide → H+ + Maleylacetate  (cytosol)
   Genes: CU928158_2_3469

20. 4-Methylmuconolactone lyase (decyclizing), EC 5.5.1.1
   4-Methylmuconolactone ⇌ H+ + 3-Methyl-cis,cis-muconate  (cytosol)
   Genes: CU928158_2_1388

21. Protoanemonin lactonohydrolase, EC 3.1.1.45
   H2O + Protoanemonin → H+ + cis-Acetylacrylate  (cytosol)
   Genes: CU928158_2_3469

22. rxn03801, EC 3.1.1.45
   H2O + cis-2-Chlorodienelactone → H+ + 2-Chloromaleylacetate  (cytosol)
   Genes: CU928158_2_3469

23. 5-fluoromuconolactone lyase (decyclizing), EC 5.5.1.7
   H+ + 2-Fluoro-cis,cis-muconate → 5-Fluoromuconolactone  (cytosol)
   Genes: CU928158_2_1388

24. chloromuconate chloromuconate, EC 5.5.1.7
   H+ + 3,5-Dichloro-2-methylmuconate ⇌ 3,5-Dichloro-2-methylmuconolactone  (cytosol)
   Genes: CU928158_2_1388

25. maleylacetate reductase, EC 1.3.1.32
   H+ + NADH + 5-Methylmaleylacetate → NAD + 2-Methyl-3-oxoadipate  (cytosol)
   Genes: CU928158_2_1428 or CU928158_2_1459 or CU928158_2_1518 or CU928158_2_2914 or CU928158_2_3404 or CU928158_2_382

Subsystem: 4-chlorocatechol degradation